Reactions with no subsystem in an organism or community that the file does not name (part 2 of 8)
Subsystem of cir (asaldivar93/cobra), a genome-scale metabolic model of an organism or community that the file does not name. It holds 1544 reactions and 3294 genes.

reaction | equation | compartment | EC | gene rule | PMID
_2_1_1_131_RXN | (S)-S-adenosyl-L-methionine + Precorrin 3B ⇌ 2 PROTON + Precorrin 4 + S-Adenosyl-L-homocysteine | cytosol | - | G-497 | -
_2_1_1_130_RXN | (S)-S-adenosyl-L-methionine + Dihydrosirohydrochlorin ⇌ PROTON + S-Adenosyl-L-homocysteine + Precorrin 3 A | cytosol | - | G-509 | -
_UROPORIIIMETHYLTRANSA_RXN | (S)-S-adenosyl-L-methionine + Uroporphyrinogen III ⇌ PROTON + S-Adenosyl-L-homocysteine + 3,3',3'',3'''-[(12S,13S)-3,8,13,17-tetrakis(carboxymethyl)-13-methyl-5,10,12,13,20,24-hexahydroporphyrin-2,7,12,18-tetrayl]tetrapropanoic acid | cytosol | - | G-508 or G-9411 or STM3477 or G3O-32035 or EG10188 | -
_RXN1G_2527 | (S)-S-adenosyl-L-methionine + a cis,cis-delta19-37-C56:2-[acp] + H2O ⇌ a cis-delta19-37-hydroxy-38-methyl-C57:1-[acp] + S-Adenosyl-L-homocysteine + PROTON | cytosol | - | G185E-4785 | -
_RXN_15342 | (S)-S-adenosyl-L-methionine + a trans-delta18-37-hydroxy-20,38-dimethyl-C58:1-[acp] ⇌ a trans-delta18-37-methoxy-20,38-dimethyl-C58:1-[acp] + S-Adenosyl-L-homocysteine + PROTON | cytosol | - | G185E-4786 | -
_RXN_15340 | (S)-S-adenosyl-L-methionine + a cis-delta19-37-hydroxy-38-methyl-C57:1-[acp] ⇌ a cis-delta19-37-methoxy-38-methyl-C57:1-[acp] + S-Adenosyl-L-homocysteine + PROTON | cytosol | - | G185E-4786 | -
_RXN1G_3660 | (S)-S-adenosyl-L-methionine + a cis-delta21-39-hydroxy-40-methyl-C59:1-[acp] ⇌ a trans-delta20-39-hydroxy-40-methyl-C60:1-[acp] + S-Adenosyl-L-homocysteine + PROTON | cytosol | - | G185E-4788 | -
_RXN1G_3641 | (S)-S-adenosyl-L-methionine + a cis-delta21-39-oxo-40-methyl-C59:1-[acp] ⇌ a cis-keto-C60-meroacyl-[acp] + S-Adenosyl-L-homocysteine + PROTON | cytosol | - | G185E-4787 | -
_RXN1G_3613 | (S)-S-adenosyl-L-methionine + a cis,cis-delta21,39-C58:2-[acp] + H2O ⇌ a cis-delta21-39-hydroxy-40-methyl-C59:1-[acp] + S-Adenosyl-L-homocysteine + PROTON | cytosol | - | G185E-4785 | -
_RXN1G_3256 | (S)-S-adenosyl-L-methionine + a trans-delta18-37-methoxy-20,38-dimethyl-C58:1-[acp] ⇌ a trans-methoxy-C60-meroacyl-[acp] + S-Adenosyl-L-homocysteine + PROTON | cytosol | - | G185E-4635 | -
_RXN1G_3232 | (S)-S-adenosyl-L-methionine + a cis-delta19-37-hydroxy-38-methyl-C57:1-[acp] ⇌ a trans-delta18-37-hydroxy-20,38-dimethyl-C58:1-[acp] + S-Adenosyl-L-homocysteine + PROTON | cytosol | - | G185E-4788 | -
_RXN1G_2544 | (S)-S-adenosyl-L-methionine + a cis-delta19-37-methoxy-38-methyl-C57:1-[acp] ⇌ a cis-methoxy-C59-meroacyl-[acp] + S-Adenosyl-L-homocysteine + PROTON | cytosol | - | G185E-4787 | -
_RXN1G_45 | 2 (S)-S-adenosyl-L-methionine + a cis,cis-delta19,31-C50:2-[acp] ⇌ 2 S-Adenosyl-L-homocysteine + 2 PROTON + a C52-alpha-meroacyl-[acp] | cytosol | - | G185E-4787 or G185E-4597 | -
_RXN_9205 | (S)-S-adenosyl-L-methionine + 2-[(2E,6E,10E,14E,18E,22E,26E,30E)-3,7,11,15,19,23,27,31,35-nonamethylhexatriaconta-2,6,10,14,18,22,26,30,34-nonaen-1-yl]naphthalene-1,4-diol ⇌ 2-methyl-3-[(2E,6E,10E,14E,18E,22E,26E,30E)-3,7,11,15,19,23,27,31,35-nonamethylhexatriaconta-2,6,10,14,18,22,26,30,34-nonaen-1-yl]naphthalene-1,4-diol + S-Adenosyl-L-homocysteine + PROTON | cytosol | - | - | -
_RXN_9361 | (S)-S-adenosyl-L-methionine + 2-[(2E,6E,10E,14E,18E,22E,26E,30E,34E)-3,7,11,15,19,23,27,31,35,39-decamethyltetraconta-2,6,10,14,18,22,26,30,34,38-decaen-1-yl]naphthalene-1,4-diol ⇌ PROTON + 2-[(2E,6E,10E,14E,18E,22E,26E,30E,34E)-3,7,11,15,19,23,27,31,35,39-decamethyltetraconta-2,6,10,14,18,22,26,30,34,38-decaen-1-yl]-3-methylnaphthalene-1,4-diol + S-Adenosyl-L-homocysteine | cytosol | - | - | -
_RXN_9363 | (S)-S-adenosyl-L-methionine + 2-[(2E,6E,10E,14E,18E,22E,26E,30E,34E,38E,42E)-3,7,11,15,19,23,27,31,35,39,43,47-dodecamethyloctatetraconta-2,6,10,14,18,22,26,30,34,38,42,46-dodecaen-1-yl]naphthalene-1,4-diol ⇌ 2-[(2E,6E,10E,14E,18E,22E,26E,30E,34E,38E,42E)-3,7,11,15,19,23,27,31,35,39,43,47-dodecamethyloctatetraconta-2,6,10,14,18,22,26,30,34,38,42,46-dodecaen-1-yl]-3-methylnaphthalene-1,4-diol + S-Adenosyl-L-homocysteine + PROTON | cytosol | - | - | -
_RXN_9191 | (S)-S-adenosyl-L-methionine + 2-[(2E,6E,10E,14E,18E,22E)-3,7,11,15,19,23,27-heptamethyloctacosa-2,6,10,14,18,22,26-heptaen-1-yl]naphthalene-1,4-diol ⇌ Menaquinol 7 + S-Adenosyl-L-homocysteine + PROTON | cytosol | - | G-10534 | -
_RXN_9362 | (S)-S-adenosyl-L-methionine + 2-[(2E,6E,10E,14E,18E,22E,26E,30E,34E,38E)-3,7,11,15,19,23,27,31,35,39,43-undecamethyltetratetraconta-2,6,10,14,18,22,26,30,34,38,42-undecaen-1-yl]naphthalene-1,4-diol ⇌ 2-methyl-3-[(2E,6E,10E,14E,18E,22E,26E,30E,34E,38E)-3,7,11,15,19,23,27,31,35,39,43-undecamethyltetratetraconta-2,6,10,14,18,22,26,30,34,38,42-undecaen-1-yl]naphthalene-1,4-diol + S-Adenosyl-L-homocysteine + PROTON | cytosol | - | - | -
_RXN_9220 | (S)-S-adenosyl-L-methionine + 2-[(2E,6E,10E,14E,18E)-3,7,11,15,19,23-hexamethyltetracosa-2,6,10,14,18,22-hexaen-1-yl]naphthalene-1,4-diol ⇌ Menaquinol 6 + S-Adenosyl-L-homocysteine + PROTON | cytosol | - | G-10545 | -
_RXN_7569 | (S)-S-adenosyl-L-methionine + 2-[(2E,7R,11R)-3,7,11,15-tetramethylhexadec-2-en-1-yl]naphthalene-1,4-diol ⇌ 2-methyl-3-[(2E,7R,11R)-3,7,11,15-tetramethylhexadec-2-en-1-yl]naphthalene-1,4-diol + S-Adenosyl-L-homocysteine + PROTON | cytosol | - | G-10541 | -
_RXN_9366 | (S)-S-adenosyl-L-methionine + 2-[(2E,6E,10E,14E,18E,22E,26E,30E,34E,38E,42E,46E)-3,7,11,15,19,23,27,31,35,39,43,47,51-tridecamethyldopentaconta-2,6,10,14,18,22,26,30,34,38,42,46,50-tridecaen-1-yl]naphthalene-1,4-diol ⇌ 2-methyl-3-[(2E,6E,10E,14E,18E,22E,26E,30E,34E,38E,42E,46E)-3,7,11,15,19,23,27,31,35,39,43,47,51-tridecamethyldopentaconta-2,6,10,14,18,22,26,30,34,38,42,46,50-tridecaen-1-yl]naphthalene-1,4-diol + S-Adenosyl-L-homocysteine + PROTON | cytosol | - | - | -
_RXN_7605 | (S)-S-adenosyl-L-methionine + Demethylated-methyl-acceptors ⇌ S-Adenosyl-L-homocysteine + Methylated-methyl-acceptors + PROTON | cytosol | - | - | -
_ADENOSYLHOMOCYSTEINASE_RXN | S-Adenosyl-L-homocysteine + H2O ⇌ L-Homocysteine + Adenosine | cytosol | - | G-6562 or HS02273 | -
_ADENODEAMIN_RXN | Adenosine + H2O + PROTON → Inosine + Ammonia | cytosol | - | HS02191 or EG10030 | -
_INOPHOSPHOR_RXN | Inosine + Phosphate ⇌ Hypoxanthine + Alpha-D-Ribose 1-phosphate | cytosol | - | HS02151 or G85 or EG10222 or EG12159 | -
_RXN_21065 | Hypoxanthine + A + H2O → Xanthine + A(H2) | cytosol | - | - | -
_R221_RXN | 1-Octanol + A ⇌ Octanal + A(H2) | cytosol | - | G-111 | -
_R222_RXN | Octanal + Nicotinamide adenine dinucleotide + H2O → Octanoate (n-C8:0) + Nicotinamide adenine dinucleotide - reduced + 2 PROTON | cytosol | - | HS01061 or HS06992 or G-112 | -
_R223_RXN | Octanoate (n-C8:0) + ATP + Coenzyme A ⇌ Octanoyl-CoA (n-C8:0CoA) + AMP + Diphosphate | cytosol | - | G-113 or G-14690 or YER015W | -
_RXN_13613 | Octanoyl-CoA (n-C8:0CoA) + Malonyl-[acyl-carrier protein] + PROTON → 3-Oxodecanoyl-[acyl-carrier protein] + CO2 + Coenzyme A | cytosol | - | G-15305 | -
_RXN_9528 | 3-Oxodecanoyl-[acyl-carrier protein] + Nicotinamide adenine dinucleotide phosphate - reduced + PROTON ⇌ (R)-3-Hydroxydecanoyl-[acyl-carrier protein] + Nicotinamide adenine dinucleotide phosphate | cytosol | - | AT1G24360 or G185E-6762 or HS03575 or HS07256 | -
_RXN_9655 | (R)-3-Hydroxydecanoyl-[acyl-carrier protein] ⇌ Trans-Dec-2-enoyl-[acyl-carrier protein] + H2O | cytosol | - | G185E-6762 or G-44021 or G66-33210 or EG11284 or EG10273 | -
_RXN_9660 | Trans-Dec-2-enoyl-[acyl-carrier protein] + Nicotinamide adenine dinucleotide - reduced + PROTON ⇌ Decanoyl-ACP (n-C10:0ACP) + Nicotinamide adenine dinucleotide | cytosol | - | G-10792 or G185E-6762 or EG11528 | -
_RXN_9531 | Decanoyl-ACP (n-C10:0ACP) + Malonyl-[acyl-carrier protein] + PROTON ⇌ 3-Oxododecanoyl-[acyl-carrier protein] + CO2 + Acyl carrier protein | cytosol | - | AT5G46290 or G185E-6762 or EG10274 | -
_RXN_9532 | 3-Oxododecanoyl-[acyl-carrier protein] + Nicotinamide adenine dinucleotide phosphate - reduced + PROTON ⇌ (R)-3-Hydroxydodecanoyl-[acyl-carrier protein] + Nicotinamide adenine dinucleotide phosphate | cytosol | - | AT1G24360 or G185E-6762 or HS03575 or HS07256 | -
_RXN_9533 | (R)-3-Hydroxydodecanoyl-[acyl-carrier protein] ⇌ Trans-Dodec-2-enoyl-[acyl-carrier protein] + H2O | cytosol | - | G185E-6762 or G-44009 or G66-33210 or EG11284 | -
_RXN_9661 | Trans-Dodec-2-enoyl-[acyl-carrier protein] + Nicotinamide adenine dinucleotide - reduced + PROTON ⇌ Dodecanoyl-ACP (n-C12:0ACP) + Nicotinamide adenine dinucleotide | cytosol | - | G-10792 or G185E-6762 or EG11528 | -
_3_1_2_21_RXN | Dodecanoyl-ACP (n-C12:0ACP) + H2O ⇌ Acyl carrier protein + 1-undecanecarboxylate + PROTON | cytosol | - | - | -
_UDPNACETYLGLUCOSAMACYLTRANS_RXN | UDP-N-acetyl-D-glucosamine + (R)-3-Hydroxytetradecanoyl-[acyl-carrier protein] ⇌ UDP-3-O-(3-hydroxytetradecanoyl)-N-acetylglucosamine + Acyl carrier protein | cytosol | - | EG10545 | -
_UDPHYDROXYMYRGLUCOSAMNACETYLTRANS_RXN | (R)-3-Hydroxytetradecanoyl-[acyl-carrier protein] + UDP-3-O-[(3R)-3-hydroxytetradecanoyl]-alpha-D-glucosamine ⇌ UDP-2,3-bis(3-hydroxytetradecanoyl)glucosamine + Acyl carrier protein + PROTON | cytosol | - | EG10316 | -
_RXN_9549 | Palmitoyl-ACP (n-C16:0ACP) + H2O ⇌ Hexadecanoate (n-C16:0) + Acyl carrier protein + PROTON | cytosol | - | - | -
_RXN_9539 | Myristoyl-[acyl-carrier protein] + Malonyl-[acyl-carrier protein] + PROTON ⇌ 3-Oxohexadecanoyl-[acyl-carrier protein] + CO2 + Acyl carrier protein | cytosol | - | AT5G46290 or G185E-6762 or EG10274 | -
_RXN_9540 | 3-Oxohexadecanoyl-[acyl-carrier protein] + Nicotinamide adenine dinucleotide phosphate - reduced + PROTON ⇌ R-3-Hydroxypalmitoyl-ACPs + Nicotinamide adenine dinucleotide phosphate | cytosol | - | AT1G24360 or G185E-6762 | -
_4_2_1_61_RXN | R-3-Hydroxypalmitoyl-ACPs ⇌ H2O + Trans-Hexadec-2-enoyl-[acyl-carrier protein] | cytosol | - | G185E-6762 or EG11284 | -
_RXN_9663 | Trans-Hexadec-2-enoyl-[acyl-carrier protein] + Nicotinamide adenine dinucleotide - reduced + PROTON ⇌ Palmitoyl-ACP (n-C16:0ACP) + Nicotinamide adenine dinucleotide | cytosol | - | G-10792 or G185E-6762 or EG11528 | -
_RXN_9632 | Palmitoyl-ACP (n-C16:0ACP) + Malonyl-[acyl-carrier protein] + PROTON ⇌ 3-Ketostearoyl-[acp] + CO2 + Acyl carrier protein | cytosol | - | G-10790 or G185E-6762 | -
_RXN_9633 | 3-Ketostearoyl-[acp] + Nicotinamide adenine dinucleotide phosphate - reduced + PROTON ⇌ (R)-3-Hydroxyoctadecanoyl-[acyl-carrier protein] + Nicotinamide adenine dinucleotide phosphate | cytosol | - | AT1G24360 or G185E-6762 | -
_RXN_9634 | (R)-3-Hydroxyoctadecanoyl-[acyl-carrier protein] ⇌ Trans-octadec-2-enoyl-[acyl-carrier protein] + H2O | cytosol | - | G185E-6762 | -
_RXN_9635 | Trans-octadec-2-enoyl-[acyl-carrier protein] + Nicotinamide adenine dinucleotide - reduced + PROTON ⇌ Octadecanoyl-ACP (n-C18:0ACP) + Nicotinamide adenine dinucleotide | cytosol | - | G-10792 or G185E-6762 | -
_RXN_9548 | Octadecanoyl-ACP (n-C18:0ACP) + H2O ⇌ Octadecanoate (n-C18:0) + Acyl carrier protein + PROTON | cytosol | - | - | -
_RXN_9535 | Dodecanoyl-ACP (n-C12:0ACP) + Malonyl-[acyl-carrier protein] + PROTON ⇌ 3-Oxotetradecanoyl-[acyl-carrier protein] + CO2 + Acyl carrier protein | cytosol | - | AT5G46290 or G185E-6762 or EG10274 | -
_RXN_9536 | 3-Oxotetradecanoyl-[acyl-carrier protein] + Nicotinamide adenine dinucleotide phosphate - reduced + PROTON ⇌ (R)-3-Hydroxytetradecanoyl-[acyl-carrier protein] + Nicotinamide adenine dinucleotide phosphate | cytosol | - | AT1G24360 or G185E-6762 or HS03575 or HS07256 | -
_RXN_9537 | (R)-3-Hydroxytetradecanoyl-[acyl-carrier protein] ⇌ Trans-Tetradec-2-enoyl-[acyl-carrier protein] + H2O | cytosol | - | G185E-6762 or G66-33210 or EG11284 | -
_RXN_9662 | Trans-Tetradec-2-enoyl-[acyl-carrier protein] + Nicotinamide adenine dinucleotide - reduced + PROTON ⇌ Myristoyl-[acyl-carrier protein] + Nicotinamide adenine dinucleotide | cytosol | - | G-10792 or G185E-6762 or EG11528 | -
_MYRISTOYLACYLTRAN_RXN | Myristoyl-[acyl-carrier protein] + KDO(2)-lipid IV(A) with laurate ⇌ KDO(2)-lipid (A) + Acyl carrier protein | cytosol | - | EG10614 | -
_RXN_9527 | Octanoyl-ACP (n-C8:0ACP) + Malonyl-[acyl-carrier protein] + PROTON ⇌ 3-Oxodecanoyl-[acyl-carrier protein] + CO2 + Acyl carrier protein | cytosol | - | AT5G46290 or G185E-6762 or EG10274 | -
_RXN_9523 | Hexanoyl-ACP (n-C6:0ACP) + Malonyl-[acyl-carrier protein] + PROTON ⇌ 3-Oxooctanoyl-[acyl-carrier protein] + CO2 + Acyl carrier protein | cytosol | - | AT5G46290 or G185E-6762 or EG10274 | -
_RXN_9524 | 3-Oxooctanoyl-[acyl-carrier protein] + Nicotinamide adenine dinucleotide phosphate - reduced + PROTON ⇌ (R)-3-Hydroxyoctanoyl-[acyl-carrier protein] + Nicotinamide adenine dinucleotide phosphate | cytosol | - | AT1G24360 or G185E-6762 or HS03575 or HS07256 | -
_4_2_1_59_RXN | (R)-3-Hydroxyoctanoyl-[acyl-carrier protein] ⇌ Trans-Oct-2-enoyl-[acyl-carrier protein] + H2O | cytosol | - | G185E-6762 or G66-33210 or EG11284 | -
_RXN_9659 | Trans-Oct-2-enoyl-[acyl-carrier protein] + Nicotinamide adenine dinucleotide - reduced + PROTON ⇌ Octanoyl-ACP (n-C8:0ACP) + Nicotinamide adenine dinucleotide | cytosol | - | G-10792 or G185E-6762 or EG11528 | -
_RXN_9516 | Butyryl-ACP (n-C4:0ACP) + Malonyl-[acyl-carrier protein] + PROTON ⇌ 3-Oxohexanoyl-[acyl-carrier protein] + CO2 + Acyl carrier protein | cytosol | - | AT5G46290 or G185E-6762 or EG10274 | -
_RXN_9518 | 3-Oxohexanoyl-[acyl-carrier protein] + Nicotinamide adenine dinucleotide phosphate - reduced + PROTON ⇌ (R)-3-Hydroxyhexanoyl-[acyl-carrier protein] + Nicotinamide adenine dinucleotide phosphate | cytosol | - | AT1G24360 or G185E-6762 or HS03575 or HS07256 | -
_RXN_9520 | (R)-3-Hydroxyhexanoyl-[acyl-carrier protein] ⇌ Trans-Hex-2-enoyl-[acyl-carrier protein] + H2O | cytosol | - | G185E-6762 or G66-33210 or EG11284 | -
_RXN_9658 | Trans-Hex-2-enoyl-[acyl-carrier protein] + Nicotinamide adenine dinucleotide - reduced + PROTON ⇌ Hexanoyl-ACP (n-C6:0ACP) + Nicotinamide adenine dinucleotide | cytosol | - | G-10792 or G185E-6762 or EG11528 | -
_2_3_1_179_RXN | Cis-hexadec-9-enoyl-[acyl-carrier protein] (n-C16:1) + Malonyl-[acyl-carrier protein] + PROTON ⇌ 3-oxo-cis-vaccenoyl-ACPs + CO2 + Acyl carrier protein | cytosol | - | EG12606 | -
_RXN_9556 | 3-oxo-cis-vaccenoyl-ACPs + Nicotinamide adenine dinucleotide phosphate - reduced + PROTON ⇌ (R)-3-hydroxy-cis-vacc-11-enoyl-[acyl-carrier protein] + Nicotinamide adenine dinucleotide phosphate | cytosol | - | EG11318 | -
_RXN_9557 | (R)-3-hydroxy-cis-vacc-11-enoyl-[acyl-carrier protein] ⇌ a ( 2-trans-11-cis)-octadeca-2,11-dienoyl-[acyl-carrier protein] + H2O | cytosol | - | EG11284 | -
_RXN_9550 | Cis-hexadec-9-enoyl-[acyl-carrier protein] (n-C16:1) + H2O ⇌ 16:1 + Acyl carrier protein + PROTON | cytosol | - | AT1G08510 or EG11542 | -
_RXN_10654 | Cis-dodec-5-enoyl-[acyl-carrier protein] (n-C12:1) + Malonyl-[acyl-carrier protein] + PROTON ⇌ 3-oxo-cis-D7-tetradecenoyl-ACPs + Acyl carrier protein + CO2 | cytosol | - | EG10274 | -
_RXN_10655 | 3-oxo-cis-D7-tetradecenoyl-ACPs + Nicotinamide adenine dinucleotide phosphate - reduced + PROTON ⇌ 3-hydroxy-cis-D7-tetraecenoyl-ACPs + Nicotinamide adenine dinucleotide phosphate | cytosol | - | EG11318 | -
_RXN_10656 | 3-hydroxy-cis-D7-tetraecenoyl-ACPs ⇌ a (2E,7Z)-tetradeca-2,7-dienoyl-[acp] + H2O | cytosol | - | EG11284 | -
_RXN_10657 | a (2E,7Z)-tetradeca-2,7-dienoyl-[acp] + Nicotinamide adenine dinucleotide - reduced + PROTON ⇌ Cis-Delta7-tetradecenoyl-ACPs + Nicotinamide adenine dinucleotide | cytosol | - | EG11528 | -
_RXN_10658 | Cis-Delta7-tetradecenoyl-ACPs + Malonyl-[acyl-carrier protein] + PROTON ⇌ 3-oxo-cis-D9-hexadecenoyl-ACPs + Acyl carrier protein + CO2 | cytosol | - | EG10274 | -
_RXN_10659 | 3-oxo-cis-D9-hexadecenoyl-ACPs + Nicotinamide adenine dinucleotide phosphate - reduced + PROTON ⇌ 3-hydroxy-cis-D9-hexaecenoyl-ACPs + Nicotinamide adenine dinucleotide phosphate | cytosol | - | EG11318 | -
_RXN_10660 | 3-hydroxy-cis-D9-hexaecenoyl-ACPs ⇌ Trans-3-cis-9-palmitoleoyl-[acyl-carrier protein] + H2O | cytosol | - | EG11284 | -
_RXN_10661 | Trans-3-cis-9-palmitoleoyl-[acyl-carrier protein] + Nicotinamide adenine dinucleotide - reduced + PROTON ⇌ Cis-hexadec-9-enoyl-[acyl-carrier protein] (n-C16:1) + Nicotinamide adenine dinucleotide | cytosol | - | EG11528 | -
_RXN_11484 | Pimeloyl-[acyl-carrier protein] + L-Alanine + PROTON ⇌ 8-Amino-7-oxononanoate + CO2 + Acyl carrier protein | cytosol | - | G-318 or EG10121 | -
_DAPASYN_RXN | (S)-S-adenosyl-L-methionine + 8-Amino-7-oxononanoate → S-Adenosyl-4-methylthio-2-oxobutanoate + (7R,8S)-7,8-diaminononanoic acid | cytosol | - | G-12146 or EG10117 | -
_DETHIOBIOTIN_SYN_RXN | (7R,8S)-7,8-diaminononanoic acid + CO2 + ATP ⇌ (+)-dethiobiotin + Phosphate + ADP + 3 PROTON | cytosol | - | EG10120 or G-300 | -
_RXN_17472 | (S)-S-adenosyl-L-methionine + S-sulfanyl-[sulfur acceptor] + (+)-dethiobiotin + 2 Reduced ferredoxin + PROTON → Unsulfurated-Sulfur-Acceptors + 6-[(4R,5R)-2-oxo-5-(sulfanylmethyl)imidazolidin-4-yl]hexanoic acid + 5'-Deoxyadenosine + L-Methionine + 2 Oxidized ferredoxin | cytosol | - | G-80657 or G-301 or AT2G43360 or EG10118 | -
_RXN_15732 | 2 Fe4S4(+) + 6-hydroxymethyl dihydropterin + A(H2) + 2 1-{4-[(6S,6aR,7R)-3-amino-6,7-dimethyl-1-oxo-1,2,5,6,6a,7-hexahydroimidazo[1,5-f]pteridin-8(9H)-yl]phenyl}-1-deoxy-5-O-(5-O-{[(1S)-1,3-dicarboxypropoxy](hydroxy)phosphoryl}-alpha-D-ribofuranosyl)-D-ribitol + 2 (S)-S-adenosyl-L-methionine ⇌ 2 Fe4S4(2+) + A + 2 5'-Deoxyadenosine + 2 7,8-dihydromethanopterin + 2 2-amino-6-[1-hydroxyethyl]-7-methyl-7,8-dihydropterin + 2 L-Methionine | cytosol | - | G-34504 | -
_RXN_8755 | Purine + H2O + A → Hypoxanthine + A(H2) | cytosol | - | - | -
_R225_RXN | 7-oxoheptanoic acid + Hydrogen sulfide + A(H2) ⇌ 7-mercaptoheptanoic acid + H2O + A | cytosol | - | - | -
_R233_RXN | 2-(sulfomethyl)thiazolidine-4-carboxylic acid + PROTON + A(H2) ⇌ Sulfoethylcysteine + A | cytosol | - | - | -
_RXN_9228 | 2-methoxy-3-methyl-6-all-trans-heptaprenyl-1,4-benzoquinol + O2 + A(H2) ⇌ 2-heptaprenyl-3-methyl-5-hydroxy-6-methoxy-1,4-benzoquinol + H2O + A | cytosol | - | - | -
_RXN_9243 | 2-methoxy-3-methyl-6-all-trans-nonaprenyl-1,4-benzoquinol + O2 + A(H2) ⇌ 3-demethylubiquinol-9 + H2O + A | cytosol | - | G-10591 or G-10592 | -
_RXN_9236 | 2-decaprenyl-6-methoxy-3-methyl-1,4-benzoquinol + O2 + A(H2) ⇌ 2-decaprenyl-5-hydroxy-6-methoxy-3-methyl-1,4-benzoquinol + H2O + A | cytosol | - | HS09521 or G-55031 | -
_RXN_12104 | an epoxyqueuosine at position 34 of a tRNA containing GUN anticodon + A(H2) ⇌ a queuosine34 in tRNA + A + H2O | cytosol | - | G12WB-675 or HP0100 or G7843 | -
_OCTAPRENYL_METHYL_METHOXY_BENZOQ_OH_RXN | 2-Octaprenyl-3-methyl-6-methoxy- 1,4-benzoquinol + O2 + A(H2) ⇌ 2-Octaprenyl-3-methyl-5-hydroxy-6-methoxy-1,4-benzoquinol + H2O + A | cytosol | - | G-55024 or G6365 | -
_RXN_12748 | 3-[(3aS,4S,5R,7aS)-5-hydroxy-7a-methyl-1,5-dioxo-octahydroinden-4-yl]propanoyl-CoA(4-) + A → (2E)-3-[(3aS,4S,5R,7aS)-5-hydroxy-7a-methyl-1-oxo-octahydro-1H-inden-4-yl]prop-2-enoyl-CoA + A(H2) | cytosol | - | G-14760 or G185E-7837 | -
_RXN_12749 | (2E)-3-[(3aS,4S,5R,7aS)-5-hydroxy-7a-methyl-1-oxo-octahydro-1H-inden-4-yl]prop-2-enoyl-CoA + H2O → 3-[(3aS,4S,5R,7aS)-5-hydroxy-7a-methyl-1-oxo-octahydro-1H-inden-4-yl]-3-hydroxypropanoyl-CoA | cytosol | - | - | -
_RXN_12750 | 3-[(3aS,4S,5R,7aS)-5-hydroxy-7a-methyl-1-oxo-octahydro-1H-inden-4-yl]-3-hydroxypropanoyl-CoA + Nicotinamide adenine dinucleotide → 3-[(3aS,4S,5R,7aS)-5-hydroxy-7a-methyl-1-oxo-octahydro-1H-inden-4-yl]-3-oxopropanoyl-CoA + Nicotinamide adenine dinucleotide - reduced + PROTON | cytosol | - | - | -
_RXN_12751 | 3-[(3aS,4S,5R,7aS)-5-hydroxy-7a-methyl-1-oxo-octahydro-1H-inden-4-yl]-3-oxopropanoyl-CoA + Coenzyme A → 3-[(3aS,4S,5R,7aS)-5-hydroxy-7a-methyl-1-oxo-octahydro-1H-indene-4-carboxyl-CoA + Acetyl-CoA | cytosol | - | - | -
_PHOSACETYLTRANS_RXN | Phosphate + Acetyl-CoA ⇌ Acetyl phosphate + Coenzyme A | cytosol | - | G-102 or G-357 or G-228 or G-153 or G-2721 or G-9946 or G-10258 or G-12228 or STM2047 or GIO2-991 or EG20173 or G7288 | -
_RXN_2364 | 2-sulfoacetaldehyde + Phosphate ⇌ PROTON + Acetyl phosphate + Sulfite | cytosol | - | XSC or G-2681 or G-2722 or G-2724 or G-12229 | -
_4_4_1_19_RXN | Phosphoenolpyruvate + Sulfite + PROTON ⇌ (2R)-2-(phosphonatooxy)-3-sulfonatopropanoate | cytosol | - | G-1622 | -
_R229_RXN | (2R)-2-(phosphonatooxy)-3-sulfonatopropanoate + H2O → (2R)-2-hydroxy-3-sulfopropanoate + Phosphate | cytosol | - | G-1623 | -
_R230_RXN | (2R)-2-hydroxy-3-sulfopropanoate + Nicotinamide adenine dinucleotide ⇌ PROTON + 3spyr + Nicotinamide adenine dinucleotide - reduced | cytosol | - | G-1624 | -
_R231_RXN | PROTON + 3spyr → 2-sulfoacetaldehyde + CO2 | cytosol | - | G-1626 or G-1625 or G-12226 or G-12227 or G-12233 | -
_R232_RXN | 2-sulfoacetaldehyde + L-Cysteine ⇌ PROTON + 2-(sulfomethyl)thiazolidine-4-carboxylic acid + H2O | cytosol | - | - | -
_RXN_11737 | 3spyr + L-Glutamate → L-Cysteate + 2-Oxoglutarate | cytosol | - | G-12235 or G-12236 | -
_RXN_7774 | PROTON + 2-Oxoglutarate → Succinic semialdehyde + CO2 | cytosol | - | G-10533 or G-14847 | -
_SUCCSEMIALDDEHYDROG_RXN | Succinic semialdehyde + Nicotinamide adenine dinucleotide phosphate + H2O → Succinate + Nicotinamide adenine dinucleotide phosphate - reduced + 2 PROTON | cytosol | - | G185E-4354 or G-12089 or G-14848 or G-14940 or EG11329 | -
_RXN0_268 | Propanoyl-CoA + Succinate ⇌ CH3-CH2-COO(-) + Succinyl-CoA | cytosol | - | G-17807 or G7517 | -
_PROPIONATE__COA_LIGASE_RXN | Coenzyme A + CH3-CH2-COO(-) + ATP → Propanoyl-CoA + Diphosphate + AMP | cytosol | - | G-478 or G-10393 or G6200 or EG11448 | - Closed in the default model.
_2_OXOBUTYRATE_SYNTHASE_RXN | CO2 + Propanoyl-CoA + PROTON + 2 Reduced ferredoxin → 2-Oxobutanoate + Coenzyme A + 2 Oxidized ferredoxin | cytosol | - | G-9244 | -
_ACETOOHBUTSYN_RXN | PROTON + Pyruvate + 2-Oxobutanoate ⇌ (S)-2-Aceto-2-hydroxybutanoate + CO2 | cytosol | - | G-9238 or G-9236 or G-34518 or G-34519 or EG10501 or G8221 or EG10502 or EG10494 or EG10499 or EG10500 | -
_ACETOOHBUTREDUCTOISOM_RXN | PROTON + (S)-2-Aceto-2-hydroxybutanoate + Nicotinamide adenine dinucleotide phosphate - reduced → (R)-2,3-Dihydroxy-3-methylpentanoate + Nicotinamide adenine dinucleotide phosphate | cytosol | - | G-34522 or EG10495 | -
_DIHYDROXYMETVALDEHYDRAT_RXN | (R)-2,3-Dihydroxy-3-methylpentanoate → (S)-3-Methyl-2-oxopentanoate + H2O | cytosol | - | G-9240 or G-9250 or G-34523 or EG10496 | -
_RXN_16062 | (S)-2-Aceto-2-hydroxybutanoate + Nicotinamide adenine dinucleotide - reduced + PROTON → (R)-2,3-Dihydroxy-3-methylpentanoate + Nicotinamide adenine dinucleotide | cytosol | - | G-9239 or G-9251 | -
_2_OXOGLUTARATE_SYNTHASE_RXN | CO2 + PROTON + 2 Reduced ferredoxin + Succinyl-CoA ⇌ 2-Oxoglutarate + Coenzyme A + 2 Oxidized ferredoxin | cytosol | - | HP0591 or HP0590 or HP0589 or HP0588 or G-9205 or G-9204 or G-9742 or G-9741 or G-9740 or G-9739 or G185E-6687 or G185E-6686 or G-9244 | -
_KETOGLUTREDUCT_RXN | 2-Oxoglutarate + Nicotinamide adenine dinucleotide - reduced + PROTON → (2R)-2-hydroxypentanedioate + Nicotinamide adenine dinucleotide | cytosol | - | EG10944 | - Closed in the default model.
_RXN_1082 | Acetyl-CoA + (2R)-2-hydroxypentanedioate → Acetate + (R)-2-hydroxyglutaryl-CoA | cytosol | - | G-630 or G-631 | -
_RXN_1083 | (R)-2-hydroxyglutaryl-CoA → H2O + 3'-phosphoadenosine 5'-{3-[(3R)-4-({3-[(2-{[(2E)-4-carboxybut-2-enoyl]sulfanyl}ethyl)amino]-3-oxopropyl}amino)-3-hydroxy-2,2-dimethyl-4-oxobutyl] dihydrogen diphosphate} | cytosol | - | G-633 or G-632 | -
_GLUTACONYL_COA_DECARBOXYLASE_RXN | 3'-phosphoadenosine 5'-{3-[(3R)-4-({3-[(2-{[(2E)-4-carboxybut-2-enoyl]sulfanyl}ethyl)amino]-3-oxopropyl}amino)-3-hydroxy-2,2-dimethyl-4-oxobutyl] dihydrogen diphosphate} + PROTON → CO2 + Crotonoyl-CoA | cytosol | - | G-4001 or G1G01-166 | - Closed in the default model.
_GLUTARYL_COA_DEHYDROG_RXN | Glutaryl-CoA + ETF-Oxidized + PROTON ⇌ 3'-phosphoadenosine 5'-{3-[(3R)-4-({3-[(2-{[(2E)-4-carboxybut-2-enoyl]sulfanyl}ethyl)amino]-3-oxopropyl}amino)-3-hydroxy-2,2-dimethyl-4-oxobutyl] dihydrogen diphosphate} + ETF-Reduced | cytosol | - | G-4001 or G1G01-166 | -
_HOMOCITRATE_SYNTHASE_RXN | 2-Oxoglutarate + H2O + Acetyl-CoA → PROTON + (2R)-2-hydroxybutane-1,2,4-tricarboxylic acid + Coenzyme A | cytosol | - | G-369 or YDL182W or G-5202 or G-1382 or G-44194 or YDL131W | -
_RXN3O_1983 | (2R)-2-hydroxybutane-1,2,4-tricarboxylic acid ⇌ But 1 ene 1 2 4 tricarboxylate + H2O | cytosol | - | YDR234W or G-1385 or G-1383 | -
_HOMOACONITATE_HYDRATASE_RXN | But 1 ene 1 2 4 tricarboxylate + H2O ⇌ (-)-1-Hydroxy-1,2,4-butanetricarboxylate | cytosol | - | YDR234W or G-5204 or G-5203 or G-1385 or G-1383 | -
_RXN_7970 | (-)-1-Hydroxy-1,2,4-butanetricarboxylate + Nicotinamide adenine dinucleotide ⇌ 2 Oxoadipate + CO2 + Nicotinamide adenine dinucleotide - reduced | cytosol | - | G-1384 or YIL094C or G-5205 | -
_R211_RXN | 2 Oxoadipate + Acetyl-CoA + H2O → (R)-(homo)2citrate + Coenzyme A + PROTON | cytosol | - | G-1382 | -
_R212_RXN | (R)-(homo)2citrate ⇌ Cis-(homo)2aconitate + H2O | cytosol | - | G-1385 or G-1383 | -
_R213_RXN | Cis-(homo)2aconitate + H2O ⇌ (-)threo-iso(homo)2citrate | cytosol | - | G-1385 or G-1383 | -
_R214_RXN | (-)threo-iso(homo)2citrate + Nicotinamide adenine dinucleotide ⇌ 2-Oxoheptanedionic acid + CO2 + Nicotinamide adenine dinucleotide - reduced | cytosol | - | G-1384 | -
_R215_RXN | 2-Oxoheptanedionic acid + Acetyl-CoA + H2O ⇌ PROTON + (R)-(homo)3citrate + Coenzyme A | cytosol | - | G-1382 | -
_R216_RXN | (R)-(homo)3citrate ⇌ Cis-(homo)3aconitate + H2O | cytosol | - | G-1385 or G-1383 | -
_R217_RXN | Cis-(homo)3aconitate + H2O ⇌ (-)threo-iso(homo)3citrate | cytosol | - | G-1385 or G-1383 | -
_R218_RXN | (-)threo-iso(homo)3citrate + Nicotinamide adenine dinucleotide ⇌ 2-Oxooctanedionic acid + CO2 + Nicotinamide adenine dinucleotide - reduced | cytosol | - | G-1384 | -
_R224_RXN | PROTON + 2-Oxooctanedionic acid → 7-oxoheptanoic acid + CO2 | cytosol | - | - | -
_GABATRANSAM_RXN | 4-Aminobutanoate + 2-Oxoglutarate ⇌ Succinic semialdehyde + L-Glutamate | cytosol | - | G-8992 or HS02477 or YGR019W or G-11472 or G6646 or EG10361 | -
_FORMIMINOGLUTAMASE_RXN | H2O + N-Formimidoyl-L-glutamate ⇌ L-Glutamate + Formamide | cytosol | - | G-305 | -
_R101_RXN | L-Aspartate 4-semialdehyde + L-Glutamate → L-2,4-Diaminobutanoate + 2-Oxoglutarate | cytosol | - | G-130 or G-18 or G-11721 or G-11911 or G-12135 or G-58273 | -
_RXN_7751 | (2S,3S)-2-amino-3-methylbutanedioate + 2-Oxoglutarate ⇌ L-Glutamate + (2S)-2-methyl-3-oxobutanedioic acid | cytosol | - | - | -
_GLUTAMATE_DEHYDROGENASE_RXN | L-Glutamate + H2O + Nicotinamide adenine dinucleotide → 2-Oxoglutarate + Ammonia + Nicotinamide adenine dinucleotide - reduced + PROTON | cytosol | - | G-8963 or G-8964 or AT5G18170 or AT5G07440 or YDL215C | - Closed in the default model.
_2_5_1_64_RXN | PROTON + Isochorismate + 2-Oxoglutarate → 2-succinyl-5-enolpyruvoyl-6-hydroxy-3-cyclohexene-1-carboxylate + CO2 | cytosol | - | G-10533 or G-10571 or G-10604 or AT1G68890 or EG10579 | -
_RXN_9310 | 2-succinyl-5-enolpyruvoyl-6-hydroxy-3-cyclohexene-1-carboxylate → (1R,6R)-2-(3-carboxypropanoyl)-6-hydroxycyclohexa-2,4-diene-1-carboxylic acid + Pyruvate | cytosol | - | AT1G68890 or EG12438 | -
_O_SUCCINYLBENZOATE_COA_SYN_RXN | (1R,6R)-2-(3-carboxypropanoyl)-6-hydroxycyclohexa-2,4-diene-1-carboxylic acid → O-Succinylbenzoate + H2O | cytosol | - | G-10526 or AT1G68890 or EG11532 | -
_O_SUCCINYLBENZOATE_COA_LIG_RXN | O-Succinylbenzoate + Coenzyme A + ATP ⇌ 2-Succinylbenzoyl-CoA + AMP + Diphosphate | cytosol | - | G-10537 or G-10572 or G-10605 or EG12437 | -
_NAPHTHOATE_SYN_RXN | PROTON + 2-Succinylbenzoyl-CoA → 1,4-Dihydroxy-2-naphthoyl-CoA + H2O | cytosol | - | G185E-4681 or G-10538 or G-10603 or EG11368 | -
_RXN_9311 | 1,4-Dihydroxy-2-naphthoyl-CoA + H2O → PROTON + 1,4-Dihydroxy-2-naphthoate + Coenzyme A | cytosol | - | G-11799 or AT1G48320 or AT5G48950 or AT1G68890 or G6912 | -
_DMK_RXN | All-trans-Octaprenyl diphosphate + 1,4-Dihydroxy-2-naphthoate + PROTON → 2-Demethylmenaquinol 8 + Diphosphate + CO2 | cytosol | - | EG11880 | -
_RXN_9204 | (2E,6E,10E,14E,18E,22E,26E,30E)-3,7,11,15,19,23,27,31,35-nonamethylhexatriaconta-2,6,10,14,18,22,26,30,34-nonaen-1-yl trihydrogen diphosphate + 1,4-Dihydroxy-2-naphthoate + PROTON → 2-[(2E,6E,10E,14E,18E,22E,26E,30E)-3,7,11,15,19,23,27,31,35-nonamethylhexatriaconta-2,6,10,14,18,22,26,30,34-nonaen-1-yl]naphthalene-1,4-diol + Diphosphate + CO2 | cytosol | - | - | -
_RXN_9217 | PROTON + All trans Hexaprenyl diphosphate + 1,4-Dihydroxy-2-naphthoate → 2-[(2E,6E,10E,14E,18E)-3,7,11,15,19,23-hexamethyltetracosa-2,6,10,14,18,22-hexaen-1-yl]naphthalene-1,4-diol + Diphosphate + CO2 | cytosol | - | - | -
_RXN_9358 | All trans Decaprenyl diphosphate + 1,4-Dihydroxy-2-naphthoate + PROTON → 2-[(2E,6E,10E,14E,18E,22E,26E,30E,34E)-3,7,11,15,19,23,27,31,35,39-decamethyltetraconta-2,6,10,14,18,22,26,30,34,38-decaen-1-yl]naphthalene-1,4-diol + Diphosphate + CO2 | cytosol | - | - | -
_RXN_9360 | 3,7,11,15,19,23,27,31,35,39,43,47-dodecamethyloctatetraconta-2,6,10,14,18,22,26,30,34,38,42,46-dodecaen-1-yl trihydrogen diphosphate + 1,4-Dihydroxy-2-naphthoate + PROTON → 2-[(2E,6E,10E,14E,18E,22E,26E,30E,34E,38E,42E)-3,7,11,15,19,23,27,31,35,39,43,47-dodecamethyloctatetraconta-2,6,10,14,18,22,26,30,34,38,42,46-dodecaen-1-yl]naphthalene-1,4-diol + Diphosphate + CO2 | cytosol | - | - | -
_RXN_9190 | PROTON + All-trans-Heptaprenyl diphosphate + 1,4-Dihydroxy-2-naphthoate → 2-[(2E,6E,10E,14E,18E,22E)-3,7,11,15,19,23,27-heptamethyloctacosa-2,6,10,14,18,22,26-heptaen-1-yl]naphthalene-1,4-diol + Diphosphate + CO2 | cytosol | - | G-10539 | -
_RXN_9359 | Undecaprenyl diphosphate + 1,4-Dihydroxy-2-naphthoate + PROTON → 2-[(2E,6E,10E,14E,18E,22E,26E,30E,34E,38E)-3,7,11,15,19,23,27,31,35,39,43-undecamethyltetratetraconta-2,6,10,14,18,22,26,30,34,38,42-undecaen-1-yl]naphthalene-1,4-diol + Diphosphate + CO2 | cytosol | - | - | -
_RXN_17066 | 1,4-Dihydroxy-2-naphthoate + A ⇌ 1,4-diketo-2-naphthoate + A(H2) | cytosol | - | - | -
_RXN_7568 | 1,4-diketo-2-naphthoate + Phytyl diphosphate + PROTON → Demethylphylloquinone + Diphosphate + CO2 | cytosol | - | AT1G60600 or G-10542 | -
_RXN_17007 | Demethylphylloquinone + Nicotinamide adenine dinucleotide phosphate - reduced + PROTON → 2-[(2E,7R,11R)-3,7,11,15-tetramethylhexadec-2-en-1-yl]naphthalene-1,4-diol + Nicotinamide adenine dinucleotide phosphate | cytosol | - | G-44203 or G-44204 | -
_RXN_12621 | Adenylated-ThiS-Proteins + A(H2) + L-Cysteine-Desulfurase-persulfide → AMP + A + Cysteine-Desulfurase-L-cysteine + 2 PROTON + Thiocarboxyadenylated-ThiS-Proteins | cytosol | - | BSU29590 | -
_RXN_12714 | 4-ANDROSTENE-3-17-DIONE + A ⇌ 1,4-Androstadiene-3,17-dione + A(H2) | cytosol | - | G185E-7814 or G-14723 or G-14743 | -
_RXN_12691 | 1,4-Androstadiene-3,17-dione + O2 + 2 PROTON + 2 Reduced ferredoxin ⇌ 9-hydroxyandrosta-1,4-diene-3,17-dione + 2 Oxidized ferredoxin + H2O | cytosol | - | G185E-7803 or G-14740 or G-14750 | -
_RXN_12715 | 9-hydroxyandrosta-1,4-diene-3,17-dione ⇌ (8xi)-3-hydroxy-9,10-secoandrosta-1,3,5(10)-triene-9,17-dione | cytosol | - | - | -
_RXN_12717 | (8xi)-3-hydroxy-9,10-secoandrosta-1,3,5(10)-triene-9,17-dione + O2 + Reduced FMN → PROTON + 3,4-Dihydroxy-9,10-secoandrosta-1,3,5(10)-triene-9,17-dione + H2O + FMN | cytosol | - | G185E-7848 or G-14781 | -
_1_13_11_25_RXN | 3,4-Dihydroxy-9,10-secoandrosta-1,3,5(10)-triene-9,17-dione + O2 → PROTON + (1E,2Z)-3-hydroxy-5,9,17-trioxo-4,5:9,10-disecoandrosta-1(10),2-dien-4-oate | cytosol | - | G185E-7846 or G-14746 or G-14783 | -
_RXN_12718 | (1E,2Z)-3-hydroxy-5,9,17-trioxo-4,5:9,10-disecoandrosta-1(10),2-dien-4-oate + H2O → 3-[(3aS,4S,7aS)-7a-methyl-1,5-dioxo-octahydro-1H-inden-4-yl]propanoate + (2Z,4Z)-2-hydroxyhexa-2,4-dienoate + PROTON | cytosol | - | G185E-7847 or G-14745 or G-14784 | -
_RXN_12746 | 3-[(3aS,4S,7aS)-7a-methyl-1,5-dioxo-octahydro-1H-inden-4-yl]propanoate + ATP + Coenzyme A → 3-[(3aS,4S,7aS)-7a-methyl-1,5-dioxo-octahydro-1H-inden-4-yl]propanoyl-CoA + AMP + Diphosphate | cytosol | - | YER015W or G185E-7838 or G-17941 | -
_RXN_12747 | 3-[(3aS,4S,7aS)-7a-methyl-1,5-dioxo-octahydro-1H-inden-4-yl]propanoyl-CoA + Nicotinamide adenine dinucleotide phosphate - reduced + PROTON ⇌ 3-[(3aS,4S,5R,7aS)-5-hydroxy-7a-methyl-1,5-dioxo-octahydroinden-4-yl]propanoyl-CoA(4-) + Nicotinamide adenine dinucleotide phosphate | cytosol | - | G185E-7836 | -
_RXN_12734 | (2Z,4Z)-2-hydroxyhexa-2,4-dienoate + H2O → (4S)-4-hydroxy-2-ketohexanoate | cytosol | - | G-14732 or G-14747 or G185E-7813 | -
_RXN_12735 | (4S)-4-hydroxy-2-ketohexanoate ⇌ Pyruvate + Propanal | cytosol | - | G-14734 or G-14748 or G185E-7811 | -
_RXN_12736 | Propanal + Coenzyme A + Nicotinamide adenine dinucleotide → Propanoyl-CoA + Nicotinamide adenine dinucleotide - reduced + PROTON | cytosol | - | G-14733 or G-14749 or G185E-7812 or STM2051 | -
_2_METHYLCITRATE_SYNTHASE_RXN | Propanoyl-CoA + H2O + Oxaloacetate ⇌ (2S,3S)-2-hydroxybutane-1,2,3-tricarboxylic acid + Coenzyme A + PROTON | cytosol | - | G-479 or G-10391 or G6198 | -
_RXN_8979 | (2S,3S)-2-hydroxybutane-1,2,3-tricarboxylic acid ⇌ H2O + (2E)-but-2-ene-1,2,3-tricarboxylic acid | cytosol | - | G-10386 | -
_RXN_8977 | (2E)-but-2-ene-1,2,3-tricarboxylic acid → Cis-2-Methylaconitate | cytosol | - | G-10387 | -
_4_2_1_99_RXN | Cis-2-Methylaconitate + H2O ⇌ (2S,3R)-3-Hydroxybutane-1,2,3-tricarboxylate | cytosol | - | G-10384 or G-10385 or EG12316 | -
_METHYLISOCITRATE_LYASE_RXN | (2S,3R)-3-Hydroxybutane-1,2,3-tricarboxylate ⇌ Succinate + Pyruvate | cytosol | - | G-507 or G-10392 or G6196 | -
_DLACTDEHYDROGNAD_RXN | Pyruvate + Nicotinamide adenine dinucleotide - reduced + PROTON → D-Lactate + Nicotinamide adenine dinucleotide | cytosol | - | G-6662 or G-9945 or G-11851 or GIO2-1460 or G592 | -
_PYRUVFORMLY_RXN | Pyruvate + Coenzyme A → Formate + Acetyl-CoA | cytosol | - | G-9371 or G-9974 or G-15453 or EG10701 or G7627 | -
_R102_RXN | L-2,4-Diaminobutanoate + Acetyl-CoA ⇌ PROTON + (2S)-2-azaniumyl-4-acetamidobutanoate + Coenzyme A | cytosol | - | G-131 | -
_R103_RXN | (2S)-2-azaniumyl-4-acetamidobutanoate → Ectoine + H2O | cytosol | - | G-132 | -
_BM_Ectoine | 0.000106 Ectoine → Ectoine | cytosol | - | - | -
_R125_RXN | (5S)-5-amino-3-oxohexanoic acid + Acetyl-CoA → 3'-phosphoadenosine 5'-{3-[(3R)-4-{[3-({2-[(L-3-aminobutanoyl)sulfanyl]ethyl}amino)-3-oxopropyl]amino}-3-hydroxy-2,2-dimethyl-4-oxobutyl] dihydrogen diphosphate} + Acetoacetate | cytosol | - | G-10295 | - Closed in the default model.
_4_3_1_14_RXN | 3'-phosphoadenosine 5'-{3-[(3R)-4-{[3-({2-[(L-3-aminobutanoyl)sulfanyl]ethyl}amino)-3-oxopropyl]amino}-3-hydroxy-2,2-dimethyl-4-oxobutyl] dihydrogen diphosphate} → Ammonia + Crotonoyl-CoA | cytosol | - | G-10296 | -